Pathway: Oxidative phosphorylation - Escherichia coli O9 HS (commensal)
KEGG pathway ecx00190
Organism: Escherichia coli O9 HS (commensal) (Prokaryotes > Bacteria > Enterobacteria > Escherichia)
The steps and any description are KEGG's general ones. This genome's genes are matched to them by orthology.
Class: Metabolism > Energy metabolism

## Reactions
  Succinate + Quinone => Fumarate + Hydroquinone. Quinone + Succinate <=> Hydroquinone + Fumarate (R02164, EC 1.3.5.1). Catalysed by succinate dehydrogenase flavoprotein subunit: sdhA (EcHS_A0771); succinate dehydrogenase iron-sulfur subunit: sdhB (EcHS_A0772); succinate dehydrogenase cytochrome b subunit: sdhC (EcHS_A0769); succinate dehydrogenase membrane anchor subunit: sdhD (EcHS_A0770); succinate dehydrogenase flavoprotein subunit: frdA (EcHS_A4398); succinate dehydrogenase iron-sulfur subunit: frdB (EcHS_A4397); succinate dehydrogenase subunit C: frdC (EcHS_A4396); succinate dehydrogenase subunit D: frdD (EcHS_A4395).
  Ubiquinone + NADH + H+ => Ubiquinol + NAD+. Ubiquinone + NADH + H+ + 4 H+ <=> Ubiquinol + NAD+ + 4 H+ (R11945, EC 7.1.1.2). Catalysed by NADH-quinone oxidoreductase subunit A: nuoA (EcHS_A2437); NADH-quinone oxidoreductase subunit B: nuoB (EcHS_A2436); NADH-quinone oxidoreductase subunit E: nuoE (EcHS_A2434); NADH-quinone oxidoreductase subunit F: nuoF (EcHS_A2433); NADH-quinone oxidoreductase subunit G: nuoG (EcHS_A2432); NADH-quinone oxidoreductase subunit H: nuoH (EcHS_A2431); NADH-quinone oxidoreductase subunit I: nuoI (EcHS_A2430); NADH-quinone oxidoreductase subunit J: nuoJ (EcHS_A2429); NADH-quinone oxidoreductase subunit K: nuoK (EcHS_A2428); NADH-quinone oxidoreductase subunit L: nuoL (EcHS_A2427); NADH-quinone oxidoreductase subunit M: nuoM (EcHS_A2426); NADH-quinone oxidoreductase subunit N: nuoN (EcHS_A2425); NADH-quinone oxidoreductase subunit C/D: nuoC (EcHS_A2435).

## Other genes on the map
  ndh (EcHS_A1232): NADH dehydrogenase [K03885; EC 1.6.5.9]
  cyoE (EcHS_A0503): protoheme IX farnesyltransferase [K02257; EC 2.5.1.141]
  cyoD (EcHS_A0504): cytochrome o ubiquinol oxidase, subunit IV [K02300]
  cyoC (EcHS_A0505): cytochrome o ubiquinol oxidase, subunit III [K02299]
  cyoB (EcHS_A0506): cytochrome o ubiquinol oxidase, subunit I [K02298; EC 7.1.1.3]
  cyoA (EcHS_A0507): cytochrome o ubiquinol oxidase, subunit II [K02297; EC 7.1.1.3]
  appC (EcHS_A1086): cytochrome bd-II oxidase, subunit I [K00425; EC 7.1.1.7]
  cydA (EcHS_A0785): cytochrome d ubiquinol oxidase, subunit I [K00425; EC 7.1.1.7]
  appB (EcHS_A1087): cytochrome bd-II oxidase, subunit II [K00426; EC 7.1.1.7]
  cydB1 (EcHS_A0786): cytochrome d ubiquinol oxidase, subunit II [K00426; EC 7.1.1.7]
  EcHS_A0787: cyd operon protein YbgT [K00424; EC 7.1.1.7]
  EcHS_A1088: putative cyd operon protein YccB [K22501; EC 7.1.1.7]
  atpA (EcHS_A3950): ATP synthase F1, alpha subunit [K02111; EC 7.1.2.2, 7.2.2.1]
  atpD (EcHS_A3948): ATP synthase F1, beta subunit [K02112; EC 7.1.2.2, 7.2.2.1]
  atpG (EcHS_A3949): ATP synthase F1, gamma subunit [K02115]
  atpH (EcHS_A3951): ATP synthase F1, delta subunit [K02113]
  atpC (EcHS_A3947): ATP synthase F1, epsilon subunit [K02114]
  atpB (EcHS_A3954): ATP synthase F0, A subunit [K02108]
  atpF (EcHS_A3952): ATP synthase F0, B subunit [K02109]
  atpE (EcHS_A3953): ATP synthase F0, C subunit [K02110]
  ppa (EcHS_A4479): inorganic diphosphatase [K01507; EC 3.6.1.1]
  ppk (EcHS_A2636): polyphosphate kinase [K00937; EC 2.7.4.1]

## Modules complete in this genome
  Fumarate reductase, prokaryotes (M00150)
  Cytochrome bd ubiquinol oxidase (M00153)
  NADH:quinone oxidoreductase, prokaryotes (M00144)
  Succinate dehydrogenase, prokaryotes (M00149)
  Cytochrome o ubiquinol oxidase (M00417)
  F-type ATPase, prokaryotes and chloroplasts (M00157)
